AGORA2 Salmonella enterica subsp enterica serovar Enteritidis str SARB17: Aminobenzoate degradation
Organism: Salmonella enterica subsp enterica serovar Enteritidis str SARB17
9 reactions and 11 genes.

- 4-hydroxybenzoate + H+ <-> CO2 + Phenol in the cytosol. 4 hydroxybenzoate carboxy lyase phenol forming, encoded by SEEERB17_RS26890.
- Aryl dialkyl phosphate + H2O <-> Dialkyl phosphate + H+ + Phenol in the cytosol. Aryl dialkyl phosphate hydrolase, encoded by WP_001727989.1 or SEEERB17_RS36075.
- 4-nitrophenyl phosphate(2-) + H2O -> H+ + phosphate + 4-Hydroxynitrobenzene, p-Nitrophenol in the cytosol. 4-Nitrophenyl phosphate phosphohydrolase (EC 3.1.3.1, 3.1.3.2, 3.1.3.41), encoded by WP_001729091.1 or WP_000217910.1.
- anthranilate + ATP <-> N-Adenylylanthranilate + Diphosphate in the cytosol. ATP:anthranilate N-adenylyltransferase, encoded by SEEERB17_RS34405.
- 4-Aminobenzoate + 2 H+ + NADPH + O2 -> 4-Aminophenol + CO2 + H2O + NADP+ in the cytosol. 4-aminobenzoate,NADPH:oxygen oxidoreductase (1-hydroxylating, decarboxylating), encoded by SEEERB17_RS44475.
- 4-Aminobenzoate + 2 H+ + NADH + O2 -> 4-Aminophenol + CO2 + H2O + NAD+ in the cytosol. 4-aminobenzoate,NADH:oxygen oxidoreductase (1-hydroxylating, decarboxylating), encoded by SEEERB17_RS44475.
- Benzamide + H2O -> benzoate + Ammonium in the cytosol. Acylamide aminohydrolase (EC 3.5.1.4), encoded by SEEERB17_RS44140.
- Dihydrophloroglucinol + H2O <-> 3-Hydroxy-5-oxohexanoate + H+ in the cytosol. Dihydrophloroglucinol hydrolase, encoded by SEEERB17_RS39875 or WP_001728369.1.
- Benzaldehyde cyanohydrin <-> Benzaldehyde + hydrogen cyanide in the cytosol. Mandelonitrile benzaldehyde-lyase, encoded by WP_001186147.1.